Pathway: Amino sugar and nucleotide sugar metabolism - Bradyrhizobium sp. CCGE-LA001
KEGG pathway brc00520
Organism: Bradyrhizobium sp. CCGE-LA001 (Prokaryotes > Bacteria > Alphaproteobacteria > Bradyrhizobium)
The steps and any description are KEGG's general ones. This genome's genes are matched to them by orthology.
Only part of this genome's gene assignments is listed here.
Class: Metabolism > Glycan biosynthesis and metabolism

UDP-MurNAc biosynthesis, Fru-6P => UDP-MurNAc (module M00995, complete in this genome):
1) D-Fructose 6-phosphate => D-Glucosamine 6-phosphate. L-Glutamine + D-Fructose 6-phosphate <=> L-Glutamate + D-Glucosamine 6-phosphate (R00768, EC 2.6.1.16). Catalysed by glutamine---fructose-6-phosphate transaminase (isomerizing): BCCGELA001_19700.
2) D-Glucosamine 6-phosphate <=> alpha-D-Glucosamine 1-phosphate. alpha-D-Glucosamine 1-phosphate <=> D-Glucosamine 6-phosphate (R02060, EC 5.4.2.10). Catalysed by phosphoglucosamine mutase: glmM (BCCGELA001_06855).
3) alpha-D-Glucosamine 1-phosphate => N-Acetyl-alpha-D-glucosamine 1-phosphate. Acetyl-CoA + alpha-D-Glucosamine 1-phosphate <=> CoA + N-Acetyl-alpha-D-glucosamine 1-phosphate (R05332, EC 2.3.1.157). Catalysed by bifunctional UDP-N-acetylglucosamine pyrophosphorylase / glucosamine-1-phosphate N-acetyltransferase: glmU (BCCGELA001_19710).
4) N-Acetyl-alpha-D-glucosamine 1-phosphate => UDP-N-acetyl-alpha-D-glucosamine. UTP + N-Acetyl-alpha-D-glucosamine 1-phosphate <=> Diphosphate + UDP-N-acetyl-alpha-D-glucosamine (R00416, EC 2.7.7.23). Catalysed by bifunctional UDP-N-acetylglucosamine pyrophosphorylase / glucosamine-1-phosphate N-acetyltransferase: glmU.
5) UDP-N-acetyl-alpha-D-glucosamine => UDP-N-acetyl-3-(1-carboxyvinyl)-D-glucosamine. Phosphoenolpyruvate + UDP-N-acetyl-alpha-D-glucosamine <=> UDP-N-acetyl-3-(1-carboxyvinyl)-D-glucosamine + Orthophosphate (R00660, EC 2.5.1.7). Catalysed by UDP-N-acetylglucosamine 1-carboxyvinyltransferase: BCCGELA001_00045.
6) UDP-N-acetyl-3-(1-carboxyvinyl)-D-glucosamine => UDP-N-acetylmuramate. UDP-N-acetylmuramate + NAD+ <=> UDP-N-acetyl-3-(1-carboxyvinyl)-D-glucosamine + NADH + H+ (R03191, EC 1.3.1.98). Catalysed by UDP-N-acetylmuramate dehydrogenase: BCCGELA001_09985. Alternatively: UDP-N-acetylmuramate + NADP+ <=> UDP-N-acetyl-3-(1-carboxyvinyl)-D-glucosamine + NADPH + H+ (R03192, EC 1.3.1.98). Catalysed by UDP-N-acetylmuramate dehydrogenase: BCCGELA001_09985.

UDP-Glc biosynthesis, Glc => UDP-Glc (module M00549, complete in this genome):
1) alpha-D-Glucose => alpha-D-Glucose 6-phosphate. ATP + alpha-D-Glucose <=> ADP + alpha-D-Glucose 6-phosphate (R01786, EC 2.7.1.2). Catalysed by glucokinase: BCCGELA001_19490.
2) alpha-D-Glucose 6-phosphate <=> D-Glucose 1-phosphate. D-Glucose 1-phosphate <=> alpha-D-Glucose 6-phosphate (R00959, EC 5.4.2.2). Catalysed by phosphoglucomutase: BCCGELA001_27940; phosphomannomutase / phosphoglucomutase: BCCGELA001_03690.
3) D-Glucose 1-phosphate <=> UDP-glucose. UTP + D-Glucose 1-phosphate <=> Diphosphate + UDP-glucose (R00289, EC 2.7.7.9). Catalysed by UTP--glucose-1-phosphate uridylyltransferase: BCCGELA001_32420.

GDP-D-Rha4N biosynthesis, Fru-6P => GDP-D-Rha4N (module M01006, complete in this genome):
1) D-Fructose 6-phosphate <=> D-Mannose 6-phosphate. D-Mannose 6-phosphate <=> D-Fructose 6-phosphate (R00772, EC 5.3.1.8). Catalysed by mannose-1-phosphate guanylyltransferase / mannose-6-phosphate isomerase: cpsB (BCCGELA001_25185).
2) D-Mannose 6-phosphate <=> D-Mannose 1-phosphate (R01818, EC 5.4.2.8). Catalysed by phosphomannomutase / phosphoglucomutase: BCCGELA001_03690.
3) D-Mannose 1-phosphate <=> GDP-mannose. GTP + D-Mannose 1-phosphate <=> Diphosphate + GDP-mannose (R00885, EC 2.7.7.13). Catalysed by mannose-1-phosphate guanylyltransferase / mannose-6-phosphate isomerase: cpsB.
4) GDP-mannose => GDP-4-dehydro-6-deoxy-D-mannose. GDP-mannose <=> GDP-4-dehydro-6-deoxy-D-mannose + H2O (R00888, EC 4.2.1.47). Catalysed by GDPmannose 4,6-dehydratase: BCCGELA001_28075, BCCGELA001_31275.
5) GDP-4-dehydro-6-deoxy-D-mannose => GDP-4-amino-4,6-dideoxy-alpha-D-mannose. GDP-4-amino-4,6-dideoxy-alpha-D-mannose + 2-Oxoglutarate <=> GDP-4-dehydro-6-deoxy-D-mannose + L-Glutamate (R10460, EC 2.6.1.102). Catalysed by perosamine synthetase: BCCGELA001_25475, BCCGELA001_25605.

UDP-GlcA/GalA biosynthesis, UDP-Glc => UDP-GlcA => UDP-GalA (module M00999, complete in this genome):
1) UDP-glucose => UDP-glucuronate. UDP-glucose + H2O + 2 NAD+ <=> UDP-glucuronate + 2 NADH + 2 H+ (R00286, EC 1.1.1.22). Catalysed by UDPglucose 6-dehydrogenase: BCCGELA001_03675.
2) UDP-glucuronate <=> UDP-D-galacturonate (R01385, EC 5.1.3.6). Catalysed by UDP-glucuronate 4-epimerase: BCCGELA001_25190.

UDP-MurNAc biosynthesis, anhMurNAc => UDP-MurNAc (module M00996, partly present):
1) 1,6-Anhydro-N-acetyl-beta-muramate => N-Acetylmuramic acid 6-phosphate. ATP + 1,6-Anhydro-N-acetyl-beta-muramate + H2O <=> ADP + N-Acetylmuramic acid 6-phosphate (R12755, EC 2.7.1.170). Catalysed by anhydro-N-acetylmuramic acid kinase: BCCGELA001_18055.
2) N-Acetylmuramic acid 6-phosphate => N-Acetylmuramate. Reaction R11785.
3) N-Acetylmuramate => N-Acetylmuramic acid alpha-1-phosphate. N-Acetylmuramate + ATP <=> N-Acetylmuramic acid alpha-1-phosphate + ADP (R11024, EC 2.7.1.221). Catalysed by N-acetylmuramate 1-kinase: BCCGELA001_00360.
4) N-Acetylmuramic acid alpha-1-phosphate => UDP-N-acetylmuramate. N-Acetylmuramic acid alpha-1-phosphate + UTP <=> UDP-N-acetylmuramate + Diphosphate (R11025, EC 2.7.7.99). Catalysed by N-acetyl-alpha-D-muramate 1-phosphate uridylyltransferase: BCCGELA001_00370.

Further reactions:
UDP-glucuronate => UDP-D-xylose. UDP-glucuronate <=> UDP-D-xylose + CO2 (R01384, EC 4.1.1.35). Catalysed by UDP-glucuronate decarboxylase: BCCGELA001_15135, BCCGELA001_25585.
UDP-glucose <=> UDP-alpha-D-galactose (R00291, EC 5.1.3.2). Catalysed by UDP-glucose 4-epimerase: BCCGELA001_22785, BCCGELA001_25255, BCCGELA001_25560.
N-Acetyl-D-glucosamine => N-Acetyl-alpha-D-glucosamine 1-phosphate. N-Acetyl-D-glucosamine + ATP <=> N-Acetyl-alpha-D-glucosamine 1-phosphate + ADP (R08968, EC 2.7.1.162, 2.7.1.-). Catalysed by N-acetylmuramate 1-kinase: BCCGELA001_00360.
Chitobiose => N-Acetyl-D-glucosamine. Chitobiose + H2O <=> 2 N-Acetyl-D-glucosamine (R00022, EC 3.2.1.52). Catalysed by beta-N-acetylhexosaminidase: BCCGELA001_05850, BCCGELA001_20175.
alpha-D-Glucose 6-phosphate <=> beta-D-Fructose 6-phosphate (R02740, EC 5.3.1.9). Catalysed by transaldolase / glucose-6-phosphate isomerase: BCCGELA001_09295.
alpha-D-Glucose 6-phosphate <=> D-Fructose 6-phosphate (R13199, EC 5.3.1.9). Catalysed by transaldolase / glucose-6-phosphate isomerase: BCCGELA001_09295.
D-Glucose 1-phosphate <=> ADP-glucose. ATP + D-Glucose 1-phosphate <=> Diphosphate + ADP-glucose (R00948, EC 2.7.7.27). Catalysed by glucose-1-phosphate adenylyltransferase: BCCGELA001_10620.
D-Glucose 1-phosphate <=> CDP-glucose. CTP + D-Glucose 1-phosphate <=> Diphosphate + CDP-glucose (R00956, EC 2.7.7.33). Catalysed by glucose-1-phosphate cytidylyltransferase: BCCGELA001_25580.
D-Glucose 1-phosphate => dTDP-glucose. dTTP + D-Glucose 1-phosphate <=> Diphosphate + dTDP-glucose (R02328, EC 2.7.7.24). Catalysed by glucose-1-phosphate thymidylyltransferase: BCCGELA001_10965, BCCGELA001_15190.
Arabinan => L-Arabinose. Arabinan + H2O <=> Arabinan + L-Arabinose (R01762, EC 3.2.1.55). Catalysed by alpha-L-arabinofuranosidase: BCCGELA001_30915.
D-Mannose => D-Mannose 6-phosphate. Protein N(pi)-phospho-L-histidine + D-Mannose <=> Protein histidine + D-Mannose 6-phosphate (R02630, EC 2.7.1.191). Catalysed by mannose PTS system EIIA component: BCCGELA001_03590.
GDP-mannose => GDP-D-mannuronate. GDP-mannose + H2O + 2 NAD+ <=> GDP-D-mannuronate + 2 NADH + 2 H+ (R00880, EC 1.1.1.132). Catalysed by GDP-mannose 6-dehydrogenase: BCCGELA001_11045.
D-Fructose => D-Fructose 6-phosphate. ATP + D-Fructose <=> ADP + D-Fructose 6-phosphate (R00760, EC 2.7.1.4). Catalysed by fructokinase: BCCGELA001_14515.

Modules complete in this genome:
UDP-Glc biosynthesis, Glc => UDP-Glc (M00549)
UDP-GlcNAc biosynthesis, prokaryotes, Fru-6P => UDP-GlcNAc (M00909)
UDP-MurNAc biosynthesis, Fru-6P => UDP-MurNAc (M00995)
UDP-GlcA/GalA biosynthesis, UDP-Glc => UDP-GlcA => UDP-GalA (M00999)
GDP-D-Rha4N biosynthesis, Fru-6P => GDP-D-Rha4N (M01006)
GDP-Man biosynthesis, Fru-6P => GDP-Man (M01000)
